AGORA2 Bacillus mycoides CER074: Sphingolipid metabolism
Organism: Bacillus mycoides CER074
6 reactions and 9 genes.

1. N-Acetyl-D-galactosaminyl-(N-acetylneuraminyl)-D-galactosyl-D-glucosylceramide Hydrolase (AGAGGCERH)
   N-Acetyl-D-galactosaminyl-1,4-beta-N-acetylneuraminyl-2,3-alpha-D- galactosyl-1,4-beta-D-glucosylceramide + H2O <-> N-acetylneuraminate + GA2  (cytosol)
   Genes: IEY_RS22425 or IEY_RS09155

2. (N-Acetylneuraminyl)-D-galactosyl-D-glucosylceramide hydrolase (DGALGCH)
   beta-D-Galactosyl-1,4-beta-D-glucosylceramide + N-acetylneuraminate <-> alpha-N-acetylneuraminosyl-(2->3)-beta-D-galactosyl-(1->4)-beta-D-glucosylceramide(1-) + H2O  (cytosol)
   Genes: IEY_RS22425 or IEY_RS09155

3. beta-D-Galactosyl-1,4-beta-D-glucosylceramide galactohydrolase (BGBGCGH)
   beta-D-Galactosyl-1,4-beta-D-glucosylceramide + H2O <-> D-Galactose + D-glucosyl-N-acylsphingosine  (cytosol)
   Genes: IEY_RS25560

4. beta-D-Galactosyl-1,4-beta-D-glucosylceramide galactohydrolase (BGSLGCGH)
   beta-D-Galactosyl-1,4-beta-D-glucosylceramide + H2O <-> beta D-Galactose + D-glucosyl-N-acylsphingosine  (cytosol)
   Genes: IEY_RS25560

5. Sphingomyelin Phosphodiesterase (HMR_0795), EC 3.1.4.12
   H2O + sphingomyelin betaine -> choline phosphate(1-) + N-acylsphingosine + H+  (cytosol)
   Genes: WP_002032306.1 or WP_002131206.1 or IEY_RS07095 or WP_002128579.1 or IEY_RS09635 or IEY_RS14760

6. Sialidase, Cytosol (Neu2) (NEU21)
   N-acetylneuraminosyl-D-galactosyl-N-acetyl-D-galactosaminyl-(N-acetylneuraminosyl)-D-galactosyl-D-glucosylceramide dianion + H2O -> N-acetylneuraminate + ganglioside GM1  (cytosol)
   Genes: IEY_RS22425 or IEY_RS09155